A KEGG organism pathway
Organism: Yersinia pestis 91001 (biovar Microtus) (Prokaryotes > Bacteria > Enterobacteria > Yersinia) (part 5 of 9)
Derived from the reference map by orthology, which does not show that the pathway is active here.

Reaction sequence 69 (genes listed for only part of it)
1) UDP-N-acetyl-alpha-D-glucosamine <=> UDP-3-O-(3-hydroxytetradecanoyl)-N-acetylglucosamine. (3R)-3-Hydroxytetradecanoyl-[acyl-carrier protein] + UDP-N-acetyl-alpha-D-glucosamine <=> Acyl-carrier protein + UDP-3-O-(3-hydroxytetradecanoyl)-N-acetylglucosamine (R04567, EC 2.3.1.129). Catalysed by UDP-N-acetylglucosamine acyltransferase: lpxA (YP_2794).
2) UDP-3-O-(3-hydroxytetradecanoyl)-N-acetylglucosamine <=> UDP-3-O-(3-hydroxytetradecanoyl)-D-glucosamine. UDP-3-O-(3-hydroxytetradecanoyl)-N-acetylglucosamine + H2O <=> UDP-3-O-(3-hydroxytetradecanoyl)-D-glucosamine + Acetate (R04587, EC 3.5.1.108). Catalysed by UDP-3-O-[3-hydroxymyristoyl] N-acetylglucosamine deacetylase: lpxC (YP_3623).
3) UDP-3-O-(3-hydroxytetradecanoyl)-D-glucosamine <=> UDP-2,3-bis(3-hydroxytetradecanoyl)glucosamine. UDP-3-O-(3-hydroxytetradecanoyl)-D-glucosamine + (3R)-3-Hydroxytetradecanoyl-[acyl-carrier protein] <=> UDP-2,3-bis(3-hydroxytetradecanoyl)glucosamine + Acyl-carrier protein (R04550, EC 2.3.1.191). Catalysed by UDP-3-O-[3-hydroxymyristoyl] glucosamine N-acyltransferase: lpxD (YP_2796).
4) UDP-2,3-bis(3-hydroxytetradecanoyl)glucosamine <=> Lipid X. UDP-2,3-bis(3-hydroxytetradecanoyl)glucosamine + H2O <=> UMP + Lipid X (R04549, EC 3.6.1.54). Catalysed by UDP-2,3-diacylglucosamine hydrolase: YP_0850.
5) UDP-2,3-bis(3-hydroxytetradecanoyl)glucosamine + Lipid X <=> Lipid A disaccharide. UDP-2,3-bis(3-hydroxytetradecanoyl)glucosamine + Lipid X <=> UDP + Lipid A disaccharide (R04606, EC 2.4.1.182). Catalysed by lipid-A-disaccharide synthase: lpxB (YP_2793).
6) Lipid A disaccharide <=> 2,3,2'3'-Tetrakis(3-hydroxytetradecanoyl)-D-glucosaminyl-1,6-beta-D-glucosamine 1,4'-bisphosphate. ATP + Lipid A disaccharide <=> ADP + 2,3,2'3'-Tetrakis(3-hydroxytetradecanoyl)-D-glucosaminyl-1,6-beta-D-glucosamine 1,4'-bisphosphate (R04657, EC 2.7.1.130). Catalysed by tetraacyldisaccharide 4'-kinase: lpxK (YP_1197).
7) 2,3,2'3'-Tetrakis(3-hydroxytetradecanoyl)-D-glucosaminyl-1,6-beta-D-glucosamine 1,4'-bisphosphate <=> 3-Deoxy-D-manno-octulosonyl-lipid IV(A). 2,3,2'3'-Tetrakis(3-hydroxytetradecanoyl)-D-glucosaminyl-1,6-beta-D-glucosamine 1,4'-bisphosphate + CMP-3-deoxy-D-manno-octulosonate <=> 3-Deoxy-D-manno-octulosonyl-lipid IV(A) + CMP (R04658, EC 2.4.99.12). Catalysed by 3-deoxy-D-manno-octulosonic-acid transferase: kdtA (YP_0056).
8) 3-Deoxy-D-manno-octulosonyl-lipid IV(A) <=> KDO2-lipid IVA. 3-Deoxy-D-manno-octulosonyl-lipid IV(A) + CMP-3-deoxy-D-manno-octulosonate <=> KDO2-lipid IVA + CMP (R05074, EC 2.4.99.13). Catalysed by 3-deoxy-D-manno-octulosonic-acid transferase: kdtA.
9) KDO2-lipid IVA <=> Lauroyl-KDO2-lipid IV(A). Reaction R05146. No gene is listed for this step.
10) Lauroyl-KDO2-lipid IV(A) <=> KDO2-lipid A. Tetradecanoyl-[acp] + Lauroyl-KDO2-lipid IV(A) <=> KDO2-lipid A + Acyl-carrier protein (R05075, EC 2.3.1.243). Catalysed by lauroyl-Kdo2-lipid IVA myristoyltransferase: msbB (YP_1906).

Reaction sequence 70 (genes listed for only part of it)
1) D-Glyceraldehyde 3-phosphate + Pyruvate <=> 1-Deoxy-D-xylulose 5-phosphate. Pyruvate + D-Glyceraldehyde 3-phosphate <=> 1-Deoxy-D-xylulose 5-phosphate + CO2 (R05636, EC 2.2.1.7). Catalysed by 1-deoxy-D-xylulose-5-phosphate synthase: dxs (YP_0754).
2) 1-Deoxy-D-xylulose 5-phosphate <=> 2-C-Methyl-D-erythritol 4-phosphate. 2-C-Methyl-D-erythritol 4-phosphate + NADP+ <=> 1-Deoxy-D-xylulose 5-phosphate + NADPH + H+ (R05688, EC 1.1.1.267). Catalysed by 1-deoxy-D-xylulose-5-phosphate reductoisomerase: dxr (YP_2802).
3) 2-C-Methyl-D-erythritol 4-phosphate <=> 4-(Cytidine 5'-diphospho)-2-C-methyl-D-erythritol. 2-C-Methyl-D-erythritol 4-phosphate + CTP <=> 4-(Cytidine 5'-diphospho)-2-C-methyl-D-erythritol + Diphosphate (R05633, EC 2.7.7.60). Catalysed by 2-C-methyl-D-erythritol 4-phosphate cytidylyltransferase: ispD (YP_0326).
4) 4-(Cytidine 5'-diphospho)-2-C-methyl-D-erythritol <=> 2-Phospho-4-(cytidine 5'-diphospho)-2-C-methyl-D-erythritol. 4-(Cytidine 5'-diphospho)-2-C-methyl-D-erythritol + ATP <=> 2-Phospho-4-(cytidine 5'-diphospho)-2-C-methyl-D-erythritol + ADP (R05634, EC 2.7.1.148). Catalysed by 4-diphosphocytidyl-2-C-methyl-D-erythritol kinase: ipk (YP_1862).
5) 2-Phospho-4-(cytidine 5'-diphospho)-2-C-methyl-D-erythritol <=> 2-C-Methyl-D-erythritol 2,4-cyclodiphosphate. 2-Phospho-4-(cytidine 5'-diphospho)-2-C-methyl-D-erythritol <=> 2-C-Methyl-D-erythritol 2,4-cyclodiphosphate + CMP (R05637, EC 4.6.1.12). Catalysed by 2-C-methyl-D-erythritol 2,4-cyclodiphosphate synthase: ispF (YP_0327).
6) 2-C-Methyl-D-erythritol 2,4-cyclodiphosphate <=> 1-Hydroxy-2-methyl-2-butenyl 4-diphosphate. 2-C-Methyl-D-erythritol 2,4-cyclodiphosphate + 2 Reduced ferredoxin <=> 1-Hydroxy-2-methyl-2-butenyl 4-diphosphate + H2O + 2 Oxidized ferredoxin (R08689, EC 1.17.7.1). Catalysed by (E)-4-hydroxy-3-methylbut-2-enyl-diphosphate synthase: gcpE (YP_2745). Alternatively: 1-Hydroxy-2-methyl-2-butenyl 4-diphosphate + H2O + Oxidized flavodoxin <=> 2-C-Methyl-D-erythritol 2,4-cyclodiphosphate + Reduced flavodoxin (R10859, EC 1.17.7.3). Catalysed by (E)-4-hydroxy-3-methylbut-2-enyl-diphosphate synthase: gcpE.
7) 1-Hydroxy-2-methyl-2-butenyl 4-diphosphate <=> Isopentenyl diphosphate. 1-Hydroxy-2-methyl-2-butenyl 4-diphosphate + 2 Reduced ferredoxin + 2 H+ <=> Isopentenyl diphosphate + 2 Oxidized ferredoxin + H2O (R05884, EC 1.17.7.4). Catalysed by 4-hydroxy-3-methylbut-2-en-1-yl diphosphate reductase: lytB (YP_3702).
8) Isopentenyl diphosphate <=> Dimethylallyl diphosphate. Reaction R01123. No gene is listed for this step.

Reaction sequence 71 (genes listed for only part of it)
1) Malonyl-[acyl-carrier protein] <=> Malonyl-[acp] methyl ester. S-Adenosyl-L-methionine + Malonyl-[acyl-carrier protein] <=> S-Adenosyl-L-homocysteine + Malonyl-[acp] methyl ester (R09543, EC 2.1.1.197). Catalysed by malonyl-CoA O-methyltransferase: bioC (YP_1007).
2) Malonyl-[acp] methyl ester <=> 3-Ketoglutaryl-[acp] methyl ester. Malonyl-[acp] methyl ester + Malonyl-[acyl-carrier protein] <=> 3-Ketoglutaryl-[acp] methyl ester + CO2 + Acyl-carrier protein (R10115, EC 2.3.1.179, 2.3.1.41). Catalysed by 3-oxoacyl-[acyl-carrier-protein] synthase I: fabF3, fabB; 3-oxoacyl-[acyl-carrier-protein] synthase II: fabF4.
3) 3-Ketoglutaryl-[acp] methyl ester <=> 3-Hydroxyglutaryl-[acp] methyl ester. 3-Ketoglutaryl-[acp] methyl ester + NADPH + H+ <=> 3-Hydroxyglutaryl-[acp] methyl ester + NADP+ (R10116, EC 1.1.1.100). Catalysed by 3-oxoacyl-[acyl-carrier protein] reductase: fabG6, fabG10.
4) 3-Hydroxyglutaryl-[acp] methyl ester <=> Enoylglutaryl-[acp] methyl ester. 3-Hydroxyglutaryl-[acp] methyl ester <=> Enoylglutaryl-[acp] methyl ester + H2O (R10117, EC 4.2.1.59). Catalysed by 3-hydroxyacyl-[acyl-carrier-protein] dehydratase: fabZ1, fabZ2.
5) Enoylglutaryl-[acp] methyl ester <=> Glutaryl-[acp] methyl ester. Reaction R10118. No gene is listed for this step.
6) Glutaryl-[acp] methyl ester <=> 3-Ketopimeloyl-[acp] methyl ester. Glutaryl-[acp] methyl ester + Malonyl-[acyl-carrier protein] <=> 3-Ketopimeloyl-[acp] methyl ester + CO2 + Acyl-carrier protein (R10119, EC 2.3.1.179, 2.3.1.41). Catalysed by 3-oxoacyl-[acyl-carrier-protein] synthase I: fabF3, fabB; 3-oxoacyl-[acyl-carrier-protein] synthase II: fabF4.
7) 3-Ketopimeloyl-[acp] methyl ester <=> 3-Hydroxypimeloyl-[acp] methyl ester. 3-Ketopimeloyl-[acp] methyl ester + NADPH + H+ <=> 3-Hydroxypimeloyl-[acp] methyl ester + NADP+ (R10120, EC 1.1.1.100). Catalysed by 3-oxoacyl-[acyl-carrier protein] reductase: fabG6, fabG10.
8) 3-Hydroxypimeloyl-[acp] methyl ester <=> Enoylpimeloyl-[acp] methyl ester. 3-Hydroxypimeloyl-[acp] methyl ester <=> Enoylpimeloyl-[acp] methyl ester + H2O (R10121, EC 4.2.1.59). Catalysed by 3-hydroxyacyl-[acyl-carrier-protein] dehydratase: fabZ1, fabZ2.
9) Enoylpimeloyl-[acp] methyl ester <=> Pimeloyl-[acyl-carrier protein] methyl ester. Reaction R10122. No gene is listed for this step.
10) Pimeloyl-[acyl-carrier protein] methyl ester <=> Pimeloyl-[acyl-carrier protein]. Pimeloyl-[acyl-carrier protein] methyl ester + H2O <=> Pimeloyl-[acyl-carrier protein] + Methanol (R09725, EC 3.1.1.85). Catalysed by pimeloyl-[acyl-carrier protein] methyl ester esterase: bioH (YP_0130).

Reaction sequence 72 (genes listed for only part of it)
1) D-Glucose 1-phosphate <=> CDP-glucose. CTP + D-Glucose 1-phosphate <=> Diphosphate + CDP-glucose (R00956, EC 2.7.7.33). Catalysed by glucose-1-phosphate cytidylyltransferase: ddhA (YP_0815).
2) CDP-glucose <=> CDP-4-dehydro-6-deoxy-D-glucose. CDP-glucose <=> CDP-4-dehydro-6-deoxy-D-glucose + H2O (R02426, EC 4.2.1.45). Catalysed by CDP-glucose 4,6-dehydratase: wcaG1 (YP_0816).
3) CDP-4-dehydro-6-deoxy-D-glucose <=> CDP-4-dehydro-3,6-dideoxy-D-glucose. CDP-4-dehydro-3,6-dideoxy-D-glucose + NAD+ + H2O <=> CDP-4-dehydro-6-deoxy-D-glucose + NADH + H+ (R03391, EC 1.17.1.1). Catalysed by CDP-4-dehydro-6-deoxyglucose reductase, E3: ddhD (YP_0814); CDP-4-dehydro-6-deoxyglucose reductase, E1: ddhC (YP_0817). Alternatively: CDP-4-dehydro-3,6-dideoxy-D-glucose + NADP+ + H2O <=> CDP-4-dehydro-6-deoxy-D-glucose + NADPH + H+ (R03392, EC 1.17.1.1). Catalysed by CDP-4-dehydro-6-deoxyglucose reductase, E3: ddhD; CDP-4-dehydro-6-deoxyglucose reductase, E1: ddhC.
4) CDP-4-dehydro-3,6-dideoxy-D-glucose <=> CDP-3,6-dideoxy-D-glucose. CDP-3,6-dideoxy-D-glucose + NADP+ <=> CDP-4-dehydro-3,6-dideoxy-D-glucose + NADPH + H+ (R04265, EC 1.1.1.342). Catalysed by CDP-paratose synthetase: prt (YP_0818).
5) CDP-3,6-dideoxy-D-glucose <=> CDP-3,6-dideoxy-D-mannose. Reaction R04266. No gene is listed for this step.

Reaction sequence 73 (genes listed for only part of it)
1) Oxaloacetate + Propanoyl-CoA <=> 2-Methylcitrate. Reaction R00931. No gene is listed for this step.
2) 2-Methylcitrate <=> 2-Methyl-trans-aconitate. Reaction R11263. No gene is listed for this step.
3) 2-Methyl-trans-aconitate <=> (Z)-But-2-ene-1,2,3-tricarboxylate. Reaction R11264. No gene is listed for this step.
4) (Z)-But-2-ene-1,2,3-tricarboxylate <=> (2S,3R)-3-Hydroxybutane-1,2,3-tricarboxylate. (2S,3R)-3-Hydroxybutane-1,2,3-tricarboxylate <=> (Z)-But-2-ene-1,2,3-tricarboxylate + H2O (R04425, EC 4.2.1.99). Catalysed by aconitate hydratase 2 / 2-methylisocitrate dehydratase: acnB; aconitate hydratase A / 2-methylisocitrate dehydratase: acnA.
5) (2S,3R)-3-Hydroxybutane-1,2,3-tricarboxylate <=> Succinate. (2S,3R)-3-Hydroxybutane-1,2,3-tricarboxylate <=> Pyruvate + Succinate (R00409, EC 4.1.3.30). Catalysed by isocitrate/methylisocitrate lyase: aceA.
6) Succinate <=> Fumarate. Reaction R02164 (sdhA, sdhB, sdhC, sdhD, frdA, frdB, frdC, frdD), as in step 8 of reaction sequence 6.
7) Fumarate <=> (S)-Malate. Reaction R01082 (fumA, fumC), as in step 9 of reaction sequence 6.
8) (S)-Malate <=> Oxaloacetate. Reaction R00342 (mdh), as in step 10 of reaction sequence 6.

Reaction sequence 74 (genes listed for only part of it)
1) AMP <=> IMP. Reaction R00181. No gene is listed for this step.
2) IMP <=> Inosine. IMP + H2O <=> Inosine + Orthophosphate (R01126, EC 3.1.3.5, 3.1.3.-). Catalysed by 5'/3'-nucleotidase: surE (YP_0329); GMP/IMP 5'-nucleotidase: YP_0142.
3) From the substrate of step 1: AMP <=> Adenosine. AMP + H2O <=> Adenosine + Orthophosphate (R00183, EC 3.1.3.5). Catalysed by 5'/3'-nucleotidase: surE.
4) Adenosine <=> Inosine. Adenosine + H2O <=> Inosine + Ammonia (R01560, EC 3.5.4.4). Catalysed by purine-nucleoside/S-methyl-5'-thioadenosine phosphorylase / adenosine deaminase: YP_0655.
5) Inosine <=> Hypoxanthine. Inosine + Orthophosphate <=> Hypoxanthine + alpha-D-Ribose 1-phosphate (R01863, EC 2.4.2.1). Catalysed by purine-nucleoside phosphorylase: xapA (YP_0988); purine-nucleoside phosphorylase: deoD (YP_3742); purine-nucleoside/S-methyl-5'-thioadenosine phosphorylase / adenosine deaminase: YP_0655; purine/pyrimidine-nucleoside phosphorylase: YP_0722.
6) Hypoxanthine <=> Xanthine. Reaction R01768 or R01769. No gene is listed for this step.
7) Xanthine <=> Urate. Reaction R02103 or R02107. No gene is listed for this step.

Reaction sequence 75 (genes listed for only part of it)
1) L-Glutamate <=> 4-Aminobutanoate. Reaction R00261. No gene is listed for this step.
2) 4-Aminobutanoate <=> Succinate semialdehyde. 4-Aminobutanoate + 2-Oxoglutarate <=> Succinate semialdehyde + L-Glutamate (R01648, EC 2.6.1.19). Catalysed by 4-aminobutyrate aminotransferase: goaG (YP_2711).
3) Succinate semialdehyde <=> Succinate. Succinate semialdehyde + NAD+ + H2O <=> Succinate + NADH + H+ (R00713, EC 1.2.1.16). Catalysed by succinate-semialdehyde dehydrogenase / glutarate-semialdehyde dehydrogenase: gabD1 (YP_1301). Alternatively: Succinate semialdehyde + NADP+ + H2O <=> Succinate + NADPH + H+ (R00714, EC 1.2.1.16, 1.2.1.79). Catalysed by succinate-semialdehyde dehydrogenase / glutarate-semialdehyde dehydrogenase: gabD1.

Reaction sequence 76 (genes listed for only part of it)
1) L-Arginine <=> Agmatine. L-Arginine <=> Agmatine + CO2 (R00566, EC 4.1.1.19). Catalysed by arginine decarboxylase: adiA (YP_0936); arginine decarboxylase: speA (YP_3513).
2) Agmatine <=> Putrescine. Reaction R01157. No gene is listed for this step.
3) New starting compound: S-Adenosyl-L-methionine <=> S-Adenosylmethioninamine. S-Adenosyl-L-methionine + H+ <=> S-Adenosylmethioninamine + CO2 (R00178, EC 4.1.1.50). Catalysed by S-adenosylmethionine decarboxylase: speD (YP_0273).
4) S-Adenosylmethioninamine + Putrescine <=> Spermidine. S-Adenosylmethioninamine + Putrescine <=> 5'-Methylthioadenosine + Spermidine (R01920, EC 2.5.1.16). Catalysed by spermidine synthase: speE (YP_0274).

Reaction sequence 77 (genes listed for only part of it)
1) Tetrahydrofolate <=> 5,10-Methylenetetrahydrofolate. 5,10-Methylenetetrahydrofolate + Glycine + H2O <=> Tetrahydrofolate + L-Serine (R00945, EC 2.1.2.1). Catalysed by glycine hydroxymethyltransferase: glyA (YP_2548).
2) 5,10-Methylenetetrahydrofolate <=> 5,10-Methenyltetrahydrofolate. 5,10-Methylenetetrahydrofolate + NADP+ <=> 5,10-Methenyltetrahydrofolate + NADPH (R01220, EC 1.5.1.5). Catalysed by methylenetetrahydrofolate dehydrogenase (NADP+) / methenyltetrahydrofolate cyclohydrolase: folD (YP_0855).
3) 5,10-Methenyltetrahydrofolate <=> 10-Formyltetrahydrofolate. 5,10-Methenyltetrahydrofolate + H2O <=> 10-Formyltetrahydrofolate + H+ (R01655, EC 3.5.4.9). Catalysed by methylenetetrahydrofolate dehydrogenase (NADP+) / methenyltetrahydrofolate cyclohydrolase: folD.
4) 10-Formyltetrahydrofolate <=> Tetrahydrofolate. Reaction R00943. No gene is listed for this step.

Reaction sequence 78 (genes listed for only part of it)
1) Sulfate <=> Adenylyl sulfate. ATP + Sulfate <=> Diphosphate + Adenylyl sulfate (R00529, EC 2.7.7.4). Catalysed by sulfate adenylyltransferase subunit 1: cysN (YP_0322); sulfate adenylyltransferase subunit 2: cysD (YP_0321).
2) Adenylyl sulfate <=> 3'-Phosphoadenylyl sulfate. ATP + Adenylyl sulfate <=> ADP + 3'-Phosphoadenylyl sulfate (R00509, EC 2.7.1.25). Catalysed by adenylylsulfate kinase: cysC (YP_0323).
3) 3'-Phosphoadenylyl sulfate <=> Sulfite. Reaction R02021. No gene is listed for this step.
4) Sulfite <=> Hydrogen sulfide. Hydrogen sulfide + 3 NADP+ + 3 H2O <=> Sulfite + 3 NADPH + 3 H+ (R00858, EC 1.8.1.2). Catalysed by sulfite reductase (NADPH) flavoprotein alpha-component: cysJ (YP_0314); sulfite reductase (NADPH) hemoprotein beta-component: cysI (YP_0315).

Reaction sequence 79 (genes listed for only part of it)
1) 3,4-Dihydroxyphenylacetate <=> 2-Hydroxy-5-carboxymethylmuconate semialdehyde. 3,4-Dihydroxyphenylacetate + Oxygen <=> 2-Hydroxy-5-carboxymethylmuconate semialdehyde (R03303, EC 1.13.11.15). Catalysed by 3,4-dihydroxyphenylacetate 2,3-dioxygenase: hpaD (YP_1629).
2) 2-Hydroxy-5-carboxymethylmuconate semialdehyde <=> 5-Carboxymethyl-2-hydroxymuconate. 2-Hydroxy-5-carboxymethylmuconate semialdehyde + NAD+ + H2O <=> 5-Carboxymethyl-2-hydroxymuconate + NADH + H+ (R04418, EC 1.2.1.60). Catalysed by 5-carboxymethyl-2-hydroxymuconic-semialdehyde dehydrogenase: hpaE (YP_1630).
3) 5-Carboxymethyl-2-hydroxymuconate <=> 5-Carboxy-2-oxohept-3-enedioate (R04379, EC 5.3.3.10). Catalysed by 5-carboxymethyl-2-hydroxymuconate isomerase: hpaF (YP_1628).
4) 5-Carboxy-2-oxohept-3-enedioate <=> 2-Hydroxyhepta-2,4-dienedioate. Reaction R04380. No gene is listed for this step.
5) 2-Hydroxyhepta-2,4-dienedioate <=> 2-Oxohept-3-enedioate. Reaction R04134. No gene is listed for this step.

Reaction sequence 80 (genes listed for only part of it)
1) Pyruvate <=> (R)-2-Methylmalate. Reaction R07399. No gene is listed for this step.
2) (R)-2-Methylmalate <=> 2-Methylmaleate. (R)-2-Methylmalate <=> 2-Methylmaleate + H2O (R03896, EC 4.2.1.35). Catalysed by 3-isopropylmalate/(R)-2-methylmalate dehydratase large subunit: leuC; 3-isopropylmalate/(R)-2-methylmalate dehydratase small subunit: leuD.
3) 2-Methylmaleate <=> D-erythro-3-Methylmalate. 2-Methylmaleate + H2O <=> D-erythro-3-Methylmalate (R03898, EC 4.2.1.35). Catalysed by 3-isopropylmalate/(R)-2-methylmalate dehydratase large subunit: leuC; 3-isopropylmalate/(R)-2-methylmalate dehydratase small subunit: leuD.
4) D-erythro-3-Methylmalate <=> 2-Oxobutanoate. 2-Oxobutanoate + CO2 + NADH + H+ <=> D-erythro-3-Methylmalate + NAD+ (R00994, EC 1.1.1.85). Catalysed by 3-isopropylmalate dehydrogenase: leuB2.

Reaction sequence 81 (genes listed for only part of it)
1) Ascorbate <=> L-Ascorbate 6-phosphate. Protein N(pi)-phospho-L-histidine + Ascorbate <=> Protein histidine + L-Ascorbate 6-phosphate (R07671, EC 2.7.1.194). Catalysed by ascorbate PTS system EIIA or EIIAB component: ptsN1 (YP_2380); ascorbate PTS system EIIB component: sgaB (YP_2381); ascorbate PTS system EIIC component: sgaT (YP_2382).
2) L-Ascorbate 6-phosphate <=> 3-Dehydro-L-gulonate 6-phosphate. Reaction R07677. No gene is listed for this step.
3) 3-Dehydro-L-gulonate 6-phosphate <=> L-Xylulose 5-phosphate. Reaction R07125. No gene is listed for this step.
4) L-Xylulose 5-phosphate <=> L-Ribulose 5-phosphate. L-Ribulose 5-phosphate <=> L-Xylulose 5-phosphate (R03244, EC 5.1.3.22). Catalysed by L-ribulose-5-phosphate 3-epimerase: sgbU (YP_0354).
5) L-Ribulose 5-phosphate <=> D-Xylulose 5-phosphate (R05850, EC 5.1.3.4). Catalysed by L-ribulose-5-phosphate 4-epimerase: araD1 (YP_0360), araD3 (YP_2029).

Reaction sequence 82 (genes listed for only part of it)
1) L-Methionine <=> S-Adenosyl-L-methionine. Orthophosphate + Diphosphate + S-Adenosyl-L-methionine <=> ATP + L-Methionine + H2O (R00177, EC 2.5.1.6). Catalysed by S-adenosylmethionine synthetase: metK (YP_3512).
2) S-Adenosyl-L-methionine <=> S-Adenosyl-L-homocysteine. Reaction R10404. No gene is listed for this step.
3) S-Adenosyl-L-homocysteine <=> S-Ribosyl-L-homocysteine. S-Adenosyl-L-homocysteine + H2O <=> S-Ribosyl-L-homocysteine + Adenine (R00194, EC 3.2.2.9). Catalysed by adenosylhomocysteine nucleosidase: mtn (YP_0301).
4) S-Ribosyl-L-homocysteine <=> L-Homocysteine. S-Ribosyl-L-homocysteine <=> (S)-4,5-Dihydroxypentane-2,3-dione + L-Homocysteine (R01291, EC 4.4.1.21). Catalysed by S-ribosylhomocysteine lyase: luxS (YP_0386).
5) L-Homocysteine <=> L-Cystathionine. Reaction R10305. No gene is listed for this step.
6) L-Cystathionine <=> L-Cysteine. Reaction R01001. No gene is listed for this step.

Reaction sequence 83 (genes listed for only part of it)
1) L-Lysine <=> N6-Hydroxy-L-lysine. L-Lysine + Oxygen + NADPH + H+ <=> N6-Hydroxy-L-lysine + NADP+ + H2O (R00448, EC 1.14.13.59). Catalysed by lysine N6-hydroxylase: iucD (YP_3447).
2) N6-Hydroxy-L-lysine <=> N6-Acetyl-N6-hydroxy-L-lysine. Acetyl-CoA + N6-Hydroxy-L-lysine <=> CoA + N6-Acetyl-N6-hydroxy-L-lysine (R03168, EC 2.3.1.102). Catalysed by acetyl CoA:N6-hydroxylysine acetyl transferase: iucB (YP_3449).
3) N6-Acetyl-N6-hydroxy-L-lysine + Citrate <=> N2-Citryl-N6-acetyl-N6-hydroxy-L-lysine. Reaction R10090. No gene is listed for this step.
4) N2-Citryl-N6-acetyl-N6-hydroxy-L-lysine <=> Aerobactin. N2-Citryl-N6-acetyl-N6-hydroxy-L-lysine + N6-Acetyl-N6-hydroxy-L-lysine + ATP <=> Aerobactin + AMP + Diphosphate (R10091, EC 6.3.2.39). Catalysed by aerobactin synthase: iucC (YP_3448).

Reaction sequence 84 (genes listed for only part of it)
1) 5-(2-Hydroxyethyl)-4-methylthiazole <=> 4-Methyl-5-(2-phosphooxyethyl)thiazole. Reaction R04448. No gene is listed for this step.
2) New starting compound: 4-Amino-5-hydroxymethyl-2-methylpyrimidine <=> 4-Amino-2-methyl-5-(phosphooxymethyl)pyrimidine. ATP + 4-Amino-5-hydroxymethyl-2-methylpyrimidine <=> ADP + 4-Amino-2-methyl-5-(phosphooxymethyl)pyrimidine (R03471, EC 2.7.1.49). Catalysed by hydroxymethylpyrimidine/phosphomethylpyrimidine kinase: thiD.
3) 4-Amino-2-methyl-5-(phosphooxymethyl)pyrimidine <=> 4-Amino-5-hydroxymethyl-2-methylpyrimidine diphosphate. Reaction R04509 (thiD), as in step 7 of reaction sequence 16.
4) 4-Amino-5-hydroxymethyl-2-methylpyrimidine diphosphate + 4-Methyl-5-(2-phosphooxyethyl)thiazole <=> Thiamin monophosphate. 4-Amino-5-hydroxymethyl-2-methylpyrimidine diphosphate + 4-Methyl-5-(2-phosphooxyethyl)thiazole <=> Diphosphate + Thiamin monophosphate (R03223, EC 2.5.1.3). Catalysed by thiamine-phosphate pyrophosphorylase: thiE.

Reaction sequence 85 (genes listed for only part of it)
1) Dimethylallyl diphosphate + Isopentenyl diphosphate <=> Geranyl diphosphate. Dimethylallyl diphosphate + Isopentenyl diphosphate <=> Diphosphate + Geranyl diphosphate (R01658, EC 2.5.1.1). Catalysed by farnesyl diphosphate synthase: ispA (YP_0755).
2) Geranyl diphosphate + Isopentenyl diphosphate <=> trans,trans-Farnesyl diphosphate. Geranyl diphosphate + Isopentenyl diphosphate <=> Diphosphate + trans,trans-Farnesyl diphosphate (R02003, EC 2.5.1.10). Catalysed by farnesyl diphosphate synthase: ispA.
3) trans,trans-Farnesyl diphosphate + Isopentenyl diphosphate <=> Geranylgeranyl diphosphate. Reaction R02061. No gene is listed for this step.

Reaction sequence 86 (genes listed for only part of it)
1) L-Histidine <=> D-Histidine. Reaction R12313. No gene is listed for this step.
2) D-Histidine <=> (2S)-2-Amino-4-{[(1R)-1-carboxy-2-(1H-imidazol-4-yl)ethyl]amino}butanoate. S-Adenosyl-L-methionine + D-Histidine <=> (2S)-2-Amino-4-{[(1R)-1-carboxy-2-(1H-imidazol-4-yl)ethyl]amino}butanoate + 5'-Methylthioadenosine (R12341, EC 2.5.1.152). Catalysed by histidine 2-aminobutanoyltransferase: smtA3 (YP_1250).
3) (2S)-2-Amino-4-{[(1R)-1-carboxy-2-(1H-imidazol-4-yl)ethyl]amino}butanoate <=> Staphylopine. Staphylopine + NADP+ + H2O <=> (2S)-2-Amino-4-{[(1R)-1-carboxy-2-(1H-imidazol-4-yl)ethyl]amino}butanoate + Pyruvate + NADPH + H+ (R12237, EC 1.5.1.52). Catalysed by staphylopine/pseudopaline/yersinopine dehydrogenase: YP_1249.

Reaction sequence 87 (genes listed for only part of it)
1) GMP <=> Guanosine. GMP + H2O <=> Guanosine + Orthophosphate (R01227, EC 3.1.3.5, 3.1.3.-). Catalysed by 5'/3'-nucleotidase: surE; GMP/IMP 5'-nucleotidase: YP_0142.
2) Guanosine <=> Guanine. Guanosine + Orthophosphate <=> Guanine + alpha-D-Ribose 1-phosphate (R02147, EC 2.4.2.1). Catalysed by purine-nucleoside phosphorylase: xapA; purine-nucleoside phosphorylase: deoD; purine-nucleoside/S-methyl-5'-thioadenosine phosphorylase / adenosine deaminase: YP_0655; purine/pyrimidine-nucleoside phosphorylase: YP_0722.
3) Guanine <=> Xanthine. Reaction R01676. No gene is listed for this step.
4) Xanthine <=> Urate. Reaction R02103 or R02107. No gene is listed for this step.

Reaction sequence 88 (genes listed for only part of it)
1) Sedoheptulose 7-phosphate <=> D-glycero-alpha-D-manno-Heptose 7-phosphate (R09769, EC 5.3.1.28). Catalysed by D-sedoheptulose 7-phosphate isomerase: lpcA.
2) D-glycero-alpha-D-manno-Heptose 7-phosphate <=> D-glycero-alpha-D-manno-Heptose 1,7-bisphosphate. Reaction R09770. No gene is listed for this step.
3) D-glycero-alpha-D-manno-Heptose 1,7-bisphosphate <=> D-glycero-alpha-D-manno-Heptose 1-phosphate. D-glycero-alpha-D-manno-Heptose 1,7-bisphosphate + H2O <=> D-glycero-alpha-D-manno-Heptose 1-phosphate + Orthophosphate (R09771, EC 3.1.3.83). Catalysed by D-glycero-D-manno-heptose 1,7-bisphosphate phosphatase: hisB2.
4) D-glycero-alpha-D-manno-Heptose 1-phosphate <=> GDP-D-glycero-alpha-D-manno-heptose. Reaction R09772. No gene is listed for this step.

Reaction sequence 89 (genes listed for only part of it)
1) D-Fructose 6-phosphate <=> D-Mannose 6-phosphate. D-Mannose 6-phosphate <=> D-Fructose 6-phosphate (R00772, EC 5.3.1.8). Catalysed by mannose-6-phosphate isomerase: manA (YP_2060).
2) D-Mannose 6-phosphate <=> D-Mannose 1-phosphate (R01818, EC 5.4.2.8). Catalysed by phosphomannomutase: manB1 (YP_0829), manB2 (YP_2298).
3) D-Mannose 1-phosphate <=> GDP-mannose. Reaction R00885. No gene is listed for this step.

Further reactions
* 3-Hydroxypropionyl-CoA <=> Propenoyl-CoA. 3-Hydroxypropionyl-CoA <=> Propenoyl-CoA + H2O (R03045, EC 4.2.1.17). Catalysed by 3-hydroxyacyl-CoA dehydrogenase / enoyl-CoA hydratase / 3-hydroxybutyryl-CoA epimerase: faoA; 3-hydroxyacyl-CoA dehydrogenase / enoyl-CoA hydratase / 3-hydroxybutyryl-CoA epimerase / enoyl-CoA isomerase: fadB.
* Propenoyl-CoA <=> Propanoyl-CoA. Propanoyl-CoA + NADP+ <=> Propenoyl-CoA + NADPH + H+ (R00919, EC 1.3.1.-). Catalysed by acrylyl-CoA reductase (NADPH): qor3 (YP_3883).
* (3S)-Citramalyl-CoA <=> Acetyl-CoA + Pyruvate (R00237, EC 4.1.3.25). Catalysed by (S)-citramalyl-CoA lyase: citE2 (YP_1670).
* 2-Hydroxymuconate <=> gamma-Oxalocrotonate (R03966, EC 5.3.2.6). Catalysed by 4-oxalocrotonate tautomerase: YP_3352.
* Acetaldehyde <=> Acetyl-CoA. Acetaldehyde + CoA + NAD+ <=> Acetyl-CoA + NADH + H+ (R00228, EC 1.2.1.10). Catalysed by acetaldehyde dehydrogenase / alcohol dehydrogenase: adhE (YP_1976).
* 2-Hydroxy-5-methyl-cis,cis-muconate <=> 2-Oxo-5-methyl-cis-muconate (R05389, EC 5.3.2.6). Catalysed by 4-oxalocrotonate tautomerase: YP_3352.
* 3-Oxo-OPC8-CoA <=> OPC6-CoA. OPC6-CoA + Acetyl-CoA <=> CoA + 3-Oxo-OPC8-CoA (R07891, EC 2.3.1.16). Catalysed by acetyl-CoA acyltransferase: paaJ, fadA.
* 3-Oxo-OPC6-CoA <=> OPC4-CoA. OPC4-CoA + Acetyl-CoA <=> CoA + 3-Oxo-OPC6-CoA (R07895, EC 2.3.1.16). Catalysed by acetyl-CoA acyltransferase: paaJ, fadA.
* 3-Oxo-OPC4-CoA <=> (+)-7-Isojasmonic acid CoA. (+)-7-Isojasmonic acid CoA + Acetyl-CoA <=> CoA + 3-Oxo-OPC4-CoA (R07899, EC 2.3.1.16). Catalysed by acetyl-CoA acyltransferase: paaJ, fadA.
* 2-Oxoglutarate <=> L-Glutamate. L-Glutamate + NADP+ + H2O <=> 2-Oxoglutarate + Ammonia + NADPH + H+ (R00248, EC 1.4.1.13, 1.4.1.4). Catalysed by glutamate dehydrogenase (NADP+): gdhA (YP_3334); glutamate synthase (NADPH) large chain: gltB (YP_3811); glutamate synthase (NADPH) small chain: gltD2 (YP_3812).
* 5'-Methylthioadenosine <=> 5-Methylthio-D-ribose. 5'-Methylthioadenosine + H2O <=> Adenine + 5-Methylthio-D-ribose (R01401, EC 3.2.2.9). Catalysed by adenosylhomocysteine nucleosidase: mtn.
* 5'-Methylthioadenosine <=> S-Methyl-5-thio-D-ribose 1-phosphate. 5'-Methylthioadenosine + Orthophosphate <=> Adenine + S-Methyl-5-thio-D-ribose 1-phosphate (R01402, EC 2.4.2.28). Catalysed by purine-nucleoside/S-methyl-5'-thioadenosine phosphorylase / adenosine deaminase: YP_0655.
* 4-Methylthio-2-oxobutanoic acid <=> L-Methionine. 4-Methylthio-2-oxobutanoic acid + L-Glutamate <=> L-Methionine + 2-Oxoglutarate (R07396, EC 2.6.1.57). Catalysed by aromatic-amino-acid transaminase: tyrB.
* Acetoacetyl-CoA + Acetyl-CoA <=> (S)-3-Hydroxy-3-methylglutaryl-CoA. (S)-3-Hydroxy-3-methylglutaryl-CoA + CoA <=> Acetyl-CoA + H2O + Acetoacetyl-CoA (R01978, EC 2.3.3.10). Catalysed by hydroxymethylglutaryl-CoA synthase: pksG (YP_1349).
* trans-Anhydromevalonate 5-phosphate <=> Isopentenyl phosphate. trans-Anhydromevalonate 5-phosphate <=> Isopentenyl phosphate + CO2 (R12895, EC 4.1.1.126). Catalysed by flavin prenyltransferase: ubiX.
* 5-Oxopentanoate <=> Glutarate. 5-Oxopentanoate + NAD+ + H2O <=> Glutarate + NADH + H+ (R02401, EC 1.2.1.20). Catalysed by succinate-semialdehyde dehydrogenase / glutarate-semialdehyde dehydrogenase: gabD1.

This pathway is Metabolic pathways - Yersinia pestis 91001 (biovar Microtus).
KEGG pathway ypm01100
